One subsystem of iAL1080 - Vreelandella boliviensis LC1 genome-scale metabolic model (liandut/iAL1080_ModelQCer), a genome-scale metabolic model of Vreelandella boliviensis LC1: 197 reactions and 135 genes (part 2 of 2).
The model file names no subsystems; reactions are grouped by the subsystem or pathway that their identifiers have in BiGG, VMH, KEGG or MetaCyc, so a group may be only a fragment of its pathway.

108. NMN permease (periplasm)
   NMN [periplasm] -> NMN [cytosol]
   Rhea 28482, 28483; MetaNetX MNXR101972

109. Nitrate transport via ABC system (periplasm), EC 3.6.3.26
   ATP [cytosol] + H2O [cytosol] + Nitrate [periplasm] -> ADP [cytosol] + H+ [cytosol] + Nitrate [cytosol] + Phosphate [cytosol]
   Rhea 13181, 13182; MetaNetX MNXR101991

110. Ornithine transport via ABC system (periplasm), EC 3.6.3.21
   ATP [cytosol] + H2O [cytosol] + Ornithine [periplasm] -> ADP [cytosol] + H+ [cytosol] + Ornithine [cytosol] + Phosphate [cytosol]
   Genes: (EHJ92461_1 and EHJ92462_1) or (EHJ92461_1 and EHJ92462_1 and EHJ92463_1 and EHJ92464_1) or (EHJ92461_1 and EHJ92462_1 and EHJ92464_1 and EHJ94511_1) or (EHJ92461_1 and EHJ92464_1 and EHJ94511_1 and EHJ94512_1) or (EHJ92461_1 and EHJ94511_1 and EHJ94512_1 and EHJ94513_1)
   Rhea 29883, 29884; MetaNetX MNXR102222

111. Phosphatidate transport via ABC system (n-C12:0, periplasm)
   ATP [cytosol] + H2O [cytosol] + 1,2-didodecanoyl-sn-glycerol 3-phosphate [cytosol] -> ADP [cytosol] + H+ [cytosol] + 1,2-didodecanoyl-sn-glycerol 3-phosphate [periplasm] + Phosphate [cytosol]
   Genes: EHJ91374_1 or EHJ94612_1
   MetaNetX MNXR102304

112. Phosphatidate transport via ABC system (n-C16:0, periplasm)
   ATP [cytosol] + H2O [cytosol] + 1,2-dihexadecanoyl-sn-glycerol 3-phosphate [cytosol] -> ADP [cytosol] + H+ [cytosol] + 1,2-dihexadecanoyl-sn-glycerol 3-phosphate [periplasm] + Phosphate [cytosol]
   Genes: EHJ91374_1 or EHJ94612_1
   MetaNetX MNXR102307

113. Phosphatidate transport via ABC system (n-C16:1, periplasm)
   ATP [cytosol] + H2O [cytosol] + 1,2-dihexadec-9-enoyl-sn-glycerol 3-phosphate [cytosol] -> ADP [cytosol] + H+ [cytosol] + 1,2-dihexadec-9-enoyl-sn-glycerol 3-phosphate [periplasm] + Phosphate [cytosol]
   Genes: EHJ91374_1 or EHJ94612_1
   MetaNetX MNXR102308

114. Phosphatidate transport via ABC system (n-C18:0, periplasm)
   ATP [cytosol] + H2O [cytosol] + 1,2-dioctadecanoyl-sn-glycerol 3-phosphate [cytosol] -> ADP [cytosol] + H+ [cytosol] + 1,2-dioctadecanoyl-sn-glycerol 3-phosphate [periplasm] + Phosphate [cytosol]
   Genes: EHJ91374_1 or EHJ94612_1
   MetaNetX MNXR102309

115. Phosphatidate transport via ABC system (n-C18:1, periplasm)
   ATP [cytosol] + H2O [cytosol] + 1,2-dioctadec-11-enoyl-sn-glycerol 3-phosphate [cytosol] -> ADP [cytosol] + H+ [cytosol] + 1,2-dioctadec-11-enoyl-sn-glycerol 3-phosphate [periplasm] + Phosphate [cytosol]
   Genes: EHJ91374_1 or EHJ94612_1
   MetaNetX MNXR102310

116. Phosphatidylethanolamine transport via ABC system (n-C12:0, periplasm)
   ATP [cytosol] + H2O [cytosol] + Phosphatidylethanolamine (didodecanoyl, n-C12:0) [cytosol] -> ADP [cytosol] + H+ [cytosol] + Phosphatidylethanolamine (didodecanoyl, n-C12:0) [periplasm] + Phosphate [cytosol]
   Genes: EHJ91374_1 or EHJ94612_1
   MetaNetX MNXR102441

117. Phosphatidylethanolamine transport via ABC system (n-C14:0, periplasm)
   ATP [cytosol] + H2O [cytosol] + Phosphatidylethanolamine (ditetradecanoyl, n-C14:0) [cytosol] -> ADP [cytosol] + H+ [cytosol] + Phosphatidylethanolamine (ditetradecanoyl, n-C14:0) [periplasm] + Phosphate [cytosol]
   Genes: EHJ91374_1 or EHJ94612_1
   MetaNetX MNXR102442

118. Phosphatidylethanolamine transport via ABC system (n-C14:1, periplasm)
   ATP [cytosol] + H2O [cytosol] + Phosphatidylethanolamine (ditetradec-7-enoyl, n-C14:1) [cytosol] -> ADP [cytosol] + H+ [cytosol] + Phosphatidylethanolamine (ditetradec-7-enoyl, n-C14:1) [periplasm] + Phosphate [cytosol]
   Genes: EHJ91374_1 or EHJ94612_1
   MetaNetX MNXR102443

119. Phosphatidylethanolamine transport via ABC system (n-C16:0, periplasm)
   ATP [cytosol] + H2O [cytosol] + Phosphatidylethanolamine (dihexadecanoyl, n-C16:0) [cytosol] -> ADP [cytosol] + H+ [cytosol] + Phosphatidylethanolamine (dihexadecanoyl, n-C16:0) [periplasm] + Phosphate [cytosol]
   Genes: EHJ91374_1 or EHJ94612_1
   MetaNetX MNXR102444

120. Phosphatidylethanolamine transport via ABC system (n-C16:1, periplasm)
   ATP [cytosol] + H2O [cytosol] + Phosphatidylethanolamine (dihexadec-9enoyl, n-C16:1) [cytosol] -> ADP [cytosol] + H+ [cytosol] + Phosphatidylethanolamine (dihexadec-9enoyl, n-C16:1) [periplasm] + Phosphate [cytosol]
   Genes: EHJ91374_1 or EHJ94612_1
   MetaNetX MNXR102445

121. Phosphatidylethanolamine transport via ABC system (n-C18:0, periplasm)
   ATP [cytosol] + H2O [cytosol] + Phosphatidylethanolamine (dioctadecanoyl, n-C18:0) [cytosol] -> ADP [cytosol] + H+ [cytosol] + Phosphatidylethanolamine (dioctadecanoyl, n-C18:0) [periplasm] + Phosphate [cytosol]
   Genes: EHJ91374_1 or EHJ94612_1
   MetaNetX MNXR102450

122. Phosphatidylethanolamine transport via ABC system (n-C18:1, periplasm)
   ATP [cytosol] + H2O [cytosol] + Phosphatidylethanolamine (dioctadec-11-enoyl, n-C18:1) [cytosol] -> ADP [cytosol] + H+ [cytosol] + Phosphatidylethanolamine (dioctadec-11-enoyl, n-C18:1) [periplasm] + Phosphate [cytosol]
   Genes: EHJ91374_1 or EHJ94612_1
   MetaNetX MNXR102459

123. Phosphatidylglycerol transport via ABC system (n-C12:0, periplasm)
   ATP [cytosol] + H2O [cytosol] + Phosphatidylglycerol (didodecanoyl, n-C12:0) [cytosol] -> ADP [cytosol] + H+ [cytosol] + Phosphatidylglycerol (didodecanoyl, n-C12:0) [periplasm] + Phosphate [cytosol]
   Genes: EHJ91374_1 or EHJ94612_1
   MetaNetX MNXR102516

124. Phosphatidylglycerol transport via ABC system (n-C14:0, periplasm)
   ATP [cytosol] + H2O [cytosol] + Phosphatidylglycerol (ditetradecanoyl, n-C14:0) [cytosol] -> ADP [cytosol] + H+ [cytosol] + Phosphatidylglycerol (ditetradecanoyl, n-C14:0) [periplasm] + Phosphate [cytosol]
   Genes: EHJ91374_1 or EHJ94612_1
   MetaNetX MNXR102517

125. Phosphatidylglycerol transport via ABC system (n-C14:1, periplasm)
   ATP [cytosol] + H2O [cytosol] + Phosphatidylglycerol (ditetradec-7-enoyl, n-C14:1) [cytosol] -> ADP [cytosol] + H+ [cytosol] + Phosphatidylglycerol (ditetradec-7-enoyl, n-C14:1) [periplasm] + Phosphate [cytosol]
   Genes: EHJ91374_1 or EHJ94612_1
   MetaNetX MNXR102518

126. Phosphatidylglycerol transport via ABC system (n-C16:0, periplasm)
   ATP [cytosol] + H2O [cytosol] + Phosphatidylglycerol (dihexadecanoyl, n-C16:0) [cytosol] -> ADP [cytosol] + H+ [cytosol] + Phosphatidylglycerol (dihexadecanoyl, n-C16:0) [periplasm] + Phosphate [cytosol]
   Genes: EHJ91374_1 or EHJ94612_1
   MetaNetX MNXR102519

127. Phosphatidylglycerol transport via ABC system (n-C16:1, periplasm)
   ATP [cytosol] + H2O [cytosol] + Phosphatidylglycerol (dihexadec-9-enoyl, n-C16:1) [cytosol] -> ADP [cytosol] + H+ [cytosol] + Phosphatidylglycerol (dihexadec-9-enoyl, n-C16:1) [periplasm] + Phosphate [cytosol]
   Genes: EHJ91374_1 or EHJ94612_1
   MetaNetX MNXR102520

128. Phosphatidylglycerol transport via ABC system (n-C18:0, periplasm)
   ATP [cytosol] + H2O [cytosol] + Phosphatidylglycerol (dioctadecanoyl, n-C18:0) [cytosol] -> ADP [cytosol] + H+ [cytosol] + Phosphatidylglycerol (dioctadecanoyl, n-C18:0) [periplasm] + Phosphate [cytosol]
   Genes: EHJ91374_1 or EHJ94612_1
   MetaNetX MNXR102521

129. Phosphatidylglycerol transport via ABC system (n-C18:1, periplasm)
   ATP [cytosol] + H2O [cytosol] + Phosphatidylglycerol (dioctadec-11-enoyl, n-C18:1) [cytosol] -> ADP [cytosol] + H+ [cytosol] + Phosphatidylglycerol (dioctadec-11-enoyl, n-C18:1) [periplasm] + Phosphate [cytosol]
   Genes: EHJ91374_1 or EHJ94612_1
   MetaNetX MNXR102524

130. Phosphatidylglycerophosphate transport via ABC system (n-C12:0, periplasm)
   ATP [cytosol] + H2O [cytosol] + Phosphatidylglycerophosphate (didodecanoyl, n-C12:0) [cytosol] -> ADP [cytosol] + H+ [cytosol] + Phosphatidylglycerophosphate (didodecanoyl, n-C12:0) [periplasm] + Phosphate [cytosol]
   Genes: EHJ91374_1 or EHJ94612_1
   MetaNetX MNXR102550

131. Phosphatidylglycerophosphate transport via ABC system (n-C14:0, periplasm)
   ATP [cytosol] + H2O [cytosol] + Phosphatidylglycerophosphate (ditetradecanoyl, n-C14:0) [cytosol] -> ADP [cytosol] + H+ [cytosol] + Phosphatidylglycerophosphate (ditetradecanoyl, n-C14:0) [periplasm] + Phosphate [cytosol]
   Genes: EHJ91374_1 or EHJ94612_1
   MetaNetX MNXR102551

132. Phosphatidylglycerophosphate transport via ABC system (n-C14:1, periplasm)
   ATP [cytosol] + H2O [cytosol] + Phosphatidylglycerophosphate (ditetradec-7-enoyl, n-C14:1) [cytosol] -> ADP [cytosol] + H+ [cytosol] + Phosphatidylglycerophosphate (ditetradec-7-enoyl, n-C14:1) [periplasm] + Phosphate [cytosol]
   Genes: EHJ91374_1 or EHJ94612_1
   MetaNetX MNXR102552

133. Phosphatidylglycerophosphate transport via ABC system (n-C16:0, periplasm)
   ATP [cytosol] + H2O [cytosol] + Phosphatidylglycerophosphate (dihexadecanoyl, n-C16:0) [cytosol] -> ADP [cytosol] + H+ [cytosol] + Phosphatidylglycerophosphate (dihexadecanoyl, n-C16:0) [periplasm] + Phosphate [cytosol]
   Genes: EHJ91374_1 or EHJ94612_1
   MetaNetX MNXR102553

134. Phosphatidylglycerophosphate transport via ABC system (n-C16:1, periplasm)
   ATP [cytosol] + H2O [cytosol] + Phosphatidylglycerophosphate (dihexadec-9-enoyl, n-C16:1) [cytosol] -> ADP [cytosol] + H+ [cytosol] + Phosphatidylglycerophosphate (dihexadec-9-enoyl, n-C16:1) [periplasm] + Phosphate [cytosol]
   Genes: EHJ91374_1 or EHJ94612_1
   MetaNetX MNXR102554

135. Phosphatidylglycerophosphate transport via ABC system (n-C18:0, periplasm)
   ATP [cytosol] + H2O [cytosol] + Phosphatidylglycerophosphate (dioctadecanoyl, n-C18:0) [cytosol] -> ADP [cytosol] + H+ [cytosol] + Phosphatidylglycerophosphate (dioctadecanoyl, n-C18:0) [periplasm] + Phosphate [cytosol]
   Genes: EHJ91374_1 or EHJ94612_1
   MetaNetX MNXR102555

136. Phosphatidylglycerophosphate transport via ABC system (n-C18:1, periplasm)
   ATP [cytosol] + H2O [cytosol] + Phosphatidylglycerophosphate (dioctadec-11-enoyl, n-C18:1) [cytosol] -> ADP [cytosol] + H+ [cytosol] + Phosphatidylglycerophosphate (dioctadec-11-enoyl, n-C18:1) [periplasm] + Phosphate [cytosol]
   Genes: EHJ91374_1 or EHJ94612_1
   MetaNetX MNXR102558

137. Pantothenate sodium symporter (periplasm)
   Sodium [periplasm] + (R)-Pantothenate [periplasm] -> Sodium [cytosol] + (R)-Pantothenate [cytosol]
   Genes: EHJ94617_1
   Rhea 29927, 29928; MetaNetX MNXR103054

138. H+/Propionate symporter (periplasm)
   H+ [periplasm] + Propionate (n-C3:0) [periplasm] -> H+ [cytosol] + Propionate (n-C3:0) [cytosol]
   MetaNetX MNXR103092

139. Na+/Propionate symporter (periplasm)
   Sodium [periplasm] + Propionate (n-C3:0) [periplasm] -> Sodium [cytosol] + Propionate (n-C3:0) [cytosol]
   MetaNetX MNXR103093

140. Propanol transport in via proton symport (periplasm)
   H+ [periplasm] + 1-Propanol [periplasm] -> H+ [cytosol] + 1-Propanol [cytosol]
   MetaNetX MNXR103124

141. L-Prolinylglycine (Pro-Gly) transport via ABC system (periplasm)
   ATP [cytosol] + H2O [cytosol] + L-Prolinylglycine [periplasm] -> ADP [cytosol] + H+ [cytosol] + Phosphate [cytosol] + L-Prolinylglycine [cytosol]
   Genes: (EHJ92037_1 and EHJ93725_1) or (EHJ92036_1 and EHJ92037_1 and EHJ93626_1 and EHJ93627_1) or (EHJ92037_1 and EHJ92038_1 and EHJ93626_1 and EHJ93627_1) or (EHJ92037_1 and EHJ92038_1 and EHJ93627_1 and EHJ93628_1) or (EHJ92037_1 and EHJ93626_1 and EHJ93627_1 and EHJ93725_1) or (EHJ92037_1 and EHJ92038_1 and EHJ93626_1 and EHJ93627_1 and EHJ93628_1)
   MetaNetX MNXR103190

142. L-proline transport via ABC system (periplasm)
   ATP [cytosol] + H2O [cytosol] + L-Proline [periplasm] -> ADP [cytosol] + H+ [cytosol] + Phosphate [cytosol] + L-Proline [cytosol]
   Genes: EHJ91228_1 or (EHJ94442_1 and EHJ94443_1 and EHJ94444_1 and EHJ94445_1) or (EHJ94088_1 and EHJ94089_1 and EHJ94090_1 and EHJ94091_1 and EHJ94093_1)
   Rhea 29815, 29816; MetaNetX MNXR103210

143. Na+/Proline-L symporter (periplasm)
   Sodium [periplasm] + L-Proline [periplasm] -> Sodium [cytosol] + L-Proline [cytosol]
   Genes: EHJ92180_1
   Rhea 28967, 28968; MetaNetX MNXR103197

144. Putrescine transport via ABC system (periplasm), EC 3.6.3.31
   ATP [cytosol] + H2O [cytosol] + Putrescine [periplasm] -> ADP [cytosol] + H+ [cytosol] + Phosphate [cytosol] + Putrescine [cytosol]
   Genes: EHJ92256_1 or EHJ94819_1 or EHJ94858_1 or (EHJ94855_1 and EHJ94858_1) or (EHJ92365_1 and EHJ92366_1 and EHJ92367_1) or (EHJ92365_1 and EHJ92366_1 and EHJ93000_1) or (EHJ92365_1 and EHJ92366_1 and EHJ94819_1) or (EHJ92365_1 and EHJ92366_1 and EHJ92367_1 and EHJ92368_1)
   Rhea 29995, 29996; MetaNetX MNXR103338

145. Pyruvate reversible transport via proton symport (periplasm)
   H+ [periplasm] + Pyruvate [periplasm] <-> H+ [cytosol] + Pyruvate [cytosol]
   Genes: EHJ92902_1
   MetaNetX MNXR103385

146. Pyruvate transport via sodium symport
   Sodium [periplasm] + Pyruvate [periplasm] -> Sodium [cytosol] + Pyruvate [cytosol]
   Genes: EHJ92902_1
   MetaNetX MNXR103387

147. R 3 Hydroxy acid transport diffusion C70   periplasm
   3 hydroxyheptanoic acid [periplasm] <-> 3 hydroxyheptanoic acid [cytosol]

148. R 3 Hydroxyphenyl acid transport diffusion C60   periplasm
   3 Hydroxy 6 phenylhexanoic acid [periplasm] <-> 3 Hydroxy 6 phenylhexanoic acid [cytosol]

149. R 3 Hydroxyphenyl acid transport diffusion C80   periplasm
   3 Hydroxy 8 phenyloctanoic acid [periplasm] <-> 3 Hydroxy 8 phenyloctanoic acid [cytosol]

150. D-ribose transport via ABC system (periplasm), EC 3.6.3.17
   ATP [cytosol] + H2O [cytosol] + D-Ribose [periplasm] -> ADP [cytosol] + H+ [cytosol] + Phosphate [cytosol] + D-Ribose [cytosol]
   Genes: EHJ94640_1 or EHJ94896_1 or EHJ94898_1 or (EHJ94897_1 and EHJ94898_1) or (EHJ94638_1 and EHJ94896_1 and EHJ94897_1) or (EHJ94896_1 and EHJ94897_1 and EHJ94898_1)
   Rhea 29903, 29904; MetaNetX MNXR104034

151. Sulfite transport via ABC system (periplasm)
   ATP [cytosol] + H2O [cytosol] + Sulfite [periplasm] -> ADP [cytosol] + H+ [cytosol] + Phosphate [cytosol] + Sulfite [cytosol]
   MetaNetX MNXR104458

152. Sulfate transport via sodium symport
   Sodium [periplasm] + Sulfate [periplasm] -> Sodium [cytosol] + Sulfate [cytosol]
   Genes: EHJ91531_1

153. Thiocyanate transport via diffusion  periplasm to periplasm
   Thiocyanate [periplasm] <-> Thiocyanate [cytosol]
   Genes: none (spontaneous)

154. Thiamine transport via ABC system (periplasm)
   ATP [cytosol] + H2O [cytosol] + Thiamin [periplasm] -> ADP [cytosol] + H+ [cytosol] + Phosphate [cytosol] + Thiamin [cytosol]
   MetaNetX MNXR138862

155. L-threonine transport via ABC system (periplasm)
   ATP [cytosol] + H2O [cytosol] + L-Threonine [periplasm] -> ADP [cytosol] + H+ [cytosol] + Phosphate [cytosol] + L-Threonine [cytosol]
   MetaNetX MNXR104849

156. L-threonine  via sodium symport (periplasm)
   Sodium [periplasm] + L-Threonine [periplasm] -> Sodium [cytosol] + L-Threonine [cytosol]
   MetaNetX MNXR104842

157. Thymine transport out via proton antiport  periplasm
   H+ [periplasm] + Thymine [periplasm] -> H+ [cytosol] + Thymine [cytosol]

158. Uracil transport in via proton symport (periplasm)
   H+ [periplasm] + Uracil [periplasm] -> H+ [cytosol] + Uracil [cytosol]
   Genes: EHJ91921_1
   Rhea 29239, 29240; MetaNetX MNXR105148

159. Xanthine transport in via proton symport (periplasm)
   H+ [periplasm] + Xanthine [periplasm] -> H+ [cytosol] + Xanthine [cytosol]
   Genes: EHJ91921_1
   Rhea 29663, 29664; MetaNetX MNXR105227

160. D-xylose transport via ABC system (periplasm)
   ATP [cytosol] + H2O [cytosol] + D-Xylose [periplasm] -> ADP [cytosol] + H+ [cytosol] + Phosphate [cytosol] + D-Xylose [cytosol]
   Genes: EHJ94639_1 and EHJ94896_1
   Rhea 29899, 29900; MetaNetX MNXR105268

161. Zinc transport out via antiport (periplasm)
   H+ [periplasm] + Potassium [periplasm] + Zinc [cytosol] -> H+ [cytosol] + Potassium [cytosol] + Zinc [periplasm]
   Genes: EHJ91151_1 or EHJ91546_1 or EHJ92265_1 or (EHJ91151_1 and EHJ91546_1)
   MetaNetX MNXR105279

162. L-arabinose transport via ABC system (periplasm), EC 3.6.3.17
   L-Arabinose [periplasm] + ATP [cytosol] + H2O [cytosol] -> ADP [cytosol] + L-Arabinose [cytosol] + H+ [cytosol] + Phosphate [cytosol]
   Genes: EHJ94889_1 and EHJ94890_1 and EHJ94891_1
   MetaNetX MNXR95935

163. L-arabinose transport via proton antiport (periplasm)
   L-Arabinose [cytosol] + H+ [periplasm] -> L-Arabinose [periplasm] + H+ [cytosol]
   MetaNetX MNXR95937

164. L-arginine transport via ABC system (periplasm), EC 3.6.3.21
   L-Arginine [periplasm] + ATP [cytosol] + H2O [cytosol] -> ADP [cytosol] + L-Arginine [cytosol] + H+ [cytosol] + Phosphate [cytosol]
   Genes: EHJ92464_1 or (EHJ92461_1 and EHJ92462_1) or (EHJ92686_1 and EHJ94674_1) or (EHJ92461_1 and EHJ92462_1 and EHJ92463_1 and EHJ92464_1) or (EHJ92461_1 and EHJ92462_1 and EHJ92464_1 and EHJ94511_1) or (EHJ92461_1 and EHJ92464_1 and EHJ94511_1 and EHJ94512_1) or (EHJ94442_1 and EHJ94443_1 and EHJ94444_1 and EHJ94445_1)
   Rhea 29879, 29880; MetaNetX MNXR95952

165. L-arginine transport out via proton antiport (cytoplasm to periplasm)
   L-Arginine [cytosol] + H+ [periplasm] -> L-Arginine [periplasm] + H+ [cytosol]
   Genes: EHJ93410_1
   MetaNetX MNXR95954

166. Arsenate reversible transport via symport (periplasm)
   Arsenate [periplasm] + H+ [periplasm] <-> Arsenate [cytosol] + H+ [cytosol]
   MetaNetX MNXR96074

167. Arsenate transporter via sodium antiport (periplasm)
   Arsenate [cytosol] + Sodium [periplasm] -> Arsenate [periplasm] + Sodium [cytosol]
   Genes: EHJ92239_1
   MetaNetX MNXR96075

168. Choline transport via ABC system (periplasm)
   ATP [cytosol] + Choline [periplasm] + H2O [cytosol] -> ADP [cytosol] + Choline [cytosol] + H+ [cytosol] + Phosphate [cytosol]
   Genes: EHJ91834_1 and EHJ91835_1 and EHJ91836_1 and EHJ91837_1
   Rhea 38715, 38716; MetaNetX MNXR96691

169. Choline transport via proton antiport (periplasm)
   Choline [cytosol] + H+ [periplasm] -> Choline [periplasm] + H+ [cytosol]
   Genes: EHJ92974_1

170. Choline transport via proton symport (periplasm)
   Choline [periplasm] + H+ [periplasm] -> Choline [cytosol] + H+ [cytosol]
   Genes: EHJ92842_1
   Rhea 28843, 28844; MetaNetX MNXR96692

171. Choline  sodium cotransport
   Choline [periplasm] + Sodium [periplasm] -> Choline [cytosol] + Sodium [cytosol]
   Genes: EHJ92717_1 or EHJ94539_1

172. L-cysteine export via ABC system (cytoplasm to periplasm), EC 3.6.3.21
   ATP [cytosol] + L-Cysteine [cytosol] + H2O [cytosol] -> ADP [cytosol] + L-Cysteine [periplasm] + H+ [cytosol] + Phosphate [cytosol]
   Genes: EHJ91883_1 and EHJ93002_1
   Rhea 29783, 29784; MetaNetX MNXR97026

173. L-cysteine uptake via ABC system (periplasm), EC 3.6.3.21
   ATP [cytosol] + L-Cysteine [periplasm] + H2O [cytosol] -> ADP [cytosol] + L-Cysteine [cytosol] + H+ [cytosol] + Phosphate [cytosol]
   Rhea 29783, 29784; MetaNetX MNXR97025

174. L-cysteine export via facilitated transport
   L-Cysteine [cytosol] -> L-Cysteine [periplasm]
   Genes: EHJ92108_1 or EHJ92858_1 or EHJ92984_1 or EHJ93469_1
   Rhea 29655, 29656; MetaNetX MNXR97029

175. D-arabinose transport via ABC system (periplasm)
   D Arabinose [periplasm] + ATP [cytosol] + H2O [cytosol] -> ADP [cytosol] + D Arabinose [cytosol] + H+ [cytosol] + Phosphate [cytosol]
   MetaNetX MNXR95934

176. D-arabinose transport via proton antiport (periplasm)
   D Arabinose [cytosol] + H+ [periplasm] -> D Arabinose [periplasm] + H+ [cytosol]
   MetaNetX MNXR97149

177. Iron (II) transport via ABC system (GTP) (periplasm)
   Fe2+ [periplasm] + GTP [cytosol] + H2O [cytosol] -> Fe2+ [cytosol] + GDP [cytosol] + H+ [cytosol] + Phosphate [cytosol]
   MetaNetX MNXR99502

178. Iron(II) transport out via antiport (periplasm)
   Fe2+ [cytosol] + H+ [periplasm] + Potassium [periplasm] -> Fe2+ [periplasm] + H+ [cytosol] + Potassium [cytosol]
   Genes: EHJ91151_1 or EHJ91546_1 or (EHJ91151_1 and EHJ91546_1)
   MetaNetX MNXR99507

179. Glycine betaine transport via ABC system (periplasm)
   ATP [cytosol] + Glycine betaine [periplasm] + H2O [cytosol] -> ADP [cytosol] + Glycine betaine [cytosol] + H+ [cytosol] + Phosphate [cytosol]
   Genes: EHJ91545_1 or (EHJ91834_1 and EHJ91835_1) or (EHJ91834_1 and EHJ91835_1 and EHJ91836_1) or (EHJ91834_1 and EHJ91835_1 and EHJ91836_1 and EHJ91837_1)
   Rhea 32783, 32784; MetaNetX MNXR100314

180. Glycine betaine transport via proton antiport (periplasm)
   Glycine betaine [cytosol] + H+ [periplasm] -> Glycine betaine [periplasm] + H+ [cytosol]
   Genes: EHJ92974_1

181. Betaine transport  sodium symport
   Glycine betaine [periplasm] + Sodium [periplasm] -> Glycine betaine [cytosol] + Sodium [cytosol]
   Genes: EHJ92717_1 or EHJ94539_1

182. Glutathione export via ABC system (cytoplasm to periplasm)
   ATP [cytosol] + Reduced glutathione [cytosol] + H2O [cytosol] -> ADP [cytosol] + Reduced glutathione [periplasm] + H+ [cytosol] + Phosphate [cytosol]
   Genes: EHJ92700_1 or (EHJ91883_1 and EHJ93002_1)
   Rhea 29787, 29788; MetaNetX MNXR100447

183. Reduced glutathione via ABC system (periplasm)
   ATP [cytosol] + Reduced glutathione [periplasm] + H2O [cytosol] -> ADP [cytosol] + Reduced glutathione [cytosol] + H+ [cytosol] + Phosphate [cytosol]
   Genes: EHJ93627_1 and EHJ93629_1 and EHJ93726_1
   Rhea 29787, 29788; MetaNetX MNXR100448

184. L-lysine transport via ABC system (periplasm), EC 3.6.3.21
   ATP [cytosol] + H2O [cytosol] + L-Lysine [periplasm] -> ADP [cytosol] + H+ [cytosol] + L-Lysine [cytosol] + Phosphate [cytosol]
   Genes: EHJ94273_1 or (EHJ92461_1 and EHJ92462_1) or (EHJ92686_1 and EHJ94674_1) or (EHJ92461_1 and EHJ92462_1 and EHJ92463_1 and EHJ92464_1) or (EHJ92461_1 and EHJ92462_1 and EHJ92464_1 and EHJ94511_1) or (EHJ92461_1 and EHJ92464_1 and EHJ94511_1 and EHJ94512_1) or (EHJ92461_1 and EHJ94511_1 and EHJ94512_1 and EHJ94513_1)
   Rhea 29887, 29888; MetaNetX MNXR101265

185. L-lysine transport out via proton antiport (cytoplasm to periplasm)
   H+ [periplasm] + L-Lysine [cytosol] -> H+ [cytosol] + L-Lysine [periplasm]
   Genes: EHJ91510_1 or EHJ92807_1 or EHJ93410_1
   MetaNetX MNXR101267

186. Manganese transport in via permease (no H+)
   Manganese [cytosol] -> Manganese [periplasm]
   Genes: EHJ93280_1

187. Manganese (Mn+2) transport in via proton symport (periplasm)
   H+ [periplasm] + Manganese [periplasm] -> H+ [cytosol] + Manganese [cytosol]
   Rhea 29007, 29008; MetaNetX MNXR101681

188. Protoheme transport via ABC system  periplasm to cytosol
   ATP [cytosol] + H2O [cytosol] + Protoheme [periplasm] -> ADP [cytosol] + H+ [cytosol] + Protoheme [cytosol] + Phosphate [cytosol]
   Genes: EHJ92110_1 and EHJ93990_1 and EHJ94654_1 and EHJ94657_1

189. Protoheme transport via ABC system (periplasm), EC 3.6.3.41
   ATP [cytosol] + H2O [cytosol] + Protoheme [cytosol] -> ADP [cytosol] + H+ [cytosol] + Protoheme [periplasm] + Phosphate [cytosol]
   Genes: EHJ93557_1 or EHJ93558_1 or (EHJ93557_1 and EHJ93558_1) or (EHJ93554_1 and EHJ93555_1 and EHJ93558_1) or (EHJ93556_1 and EHJ93557_1 and EHJ93558_1)
   Rhea 19261, 19262; MetaNetX MNXR102624

190. L-serine via sodium symport (periplasm)
   Sodium [periplasm] + L-Serine [periplasm] -> Sodium [cytosol] + L-Serine [cytosol]
   Rhea 29575, 29576; MetaNetX MNXR104346

191. L-serine export via facilitated transport
   L-Serine [cytosol] -> L-Serine [periplasm]

192. Succinate transport via diffusion in (periplasm)
   Succinate [periplasm] <-> Succinate [cytosol]

193. Succinate:D-tartrate antiporter (periplasm)
   Succinate [cytosol] + D-tartrate [periplasm] <-> Succinate [periplasm] + D-tartrate [cytosol]
   Rhea 34763, 34764; MetaNetX MNXR104642

194. Tartrate/succinate antiporter (periplasm)
   Succinate [cytosol] + L-tartrate [periplasm] <-> Succinate [periplasm] + L-tartrate [cytosol]
   Rhea 29259, 29260; MetaNetX MNXR104723

195. L-valine transport via ABC system (periplasm)
   ATP [cytosol] + H2O [cytosol] + L-Valine [periplasm] -> ADP [cytosol] + H+ [cytosol] + Phosphate [cytosol] + L-Valine [cytosol]
   Genes: EHJ91145_1 or (EHJ91144_1 and EHJ91457_1) or (EHJ91145_1 and EHJ91460_1) or (EHJ91457_1 and EHJ91460_1) or (EHJ91458_1 and EHJ91460_1 and EHJ92565_1) or (EHJ91144_1 and EHJ91457_1 and EHJ91460_1 and EHJ94091_1) or (EHJ94442_1 and EHJ94443_1 and EHJ94444_1 and EHJ94445_1)
   Rhea 29803, 29804; MetaNetX MNXR105187

196. L-valine reversible transport via proton symport (periplasm)
   H+ [periplasm] + L-Valine [periplasm] <-> H+ [cytosol] + L-Valine [cytosol]
   MetaNetX MNXR105188

197. L-valine transport out via proton antiport (periplasm)
   H+ [periplasm] + L-Valine [cytosol] -> H+ [cytosol] + L-Valine [periplasm]

Subsystem: Transport, Inner Membrane